One subsystem of model_pulcherrima_curado_C4a_todas (saranicolesousa/S4WC), a genome-scale metabolic model of an organism or community that the file does not name: 20 reactions and 19 genes.
The model file names no subsystems; reactions are grouped by the subsystem or pathway that their identifiers have in BiGG, VMH, KEGG or MetaCyc, so a group may be only a fragment of its pathway.

1. 5.10-Methylenetetrahydrofolate:glycine hydroxymethyltransferase (2.1.2.1)
   L-serine zwitterion + (6S)-5,6,7,8-tetrahydrofolate <=> glycine zwitterion + H2O + (6R)-5,10-methylenetetrahydrofolate(2-)  (mitochondrion)
   Genes: QBM88336.1 or QBM87680.1

2. succinyl-CoA:glycine C-succinyltransferase (decarboxylating) (2.3.1.37)
   glycine zwitterion + succinyl-CoA => 5-amino-4-oxopentanoate + CO2 + coenzyme A(4-)  (mitochondrion)
   Genes: QBM89166.1

3. ATP:L-aspartate 4-phosphotransferase (2.7.2.4)
   L-aspartate + ATP(4-) => 4-phosphonato-L-aspartic acid(2-) + ADP(3-)  (cytosol)
   Genes: QBM88841.1

4. L-Aspartate-4-semialdehyde:NADP+ oxidoreductase (phosphorylating) (1.2.1.11)
   4-phosphonato-L-aspartic acid(2-) + H+ + NADPH(4-) => L-aspartic acid 4-semialdehyde betaine + NADP(3-) + phosphate  (cytosol)
   Genes: QBM89943.1

5. L-homoserine:NADP+ oxidoreductase (1.1.1.3)
   L-aspartic acid 4-semialdehyde betaine + H+ + NADPH(4-) => L-homoserine zwitterion + NADP(3-)  (cytosol)
   Genes: QBM85934.1

6. ATP:L-homoserine O-phosphotransferase (2.7.1.39)
   ATP(4-) + L-homoserine zwitterion => ADP(3-) + H+ + O-phosphonato-L-homoserine(2-)  (cytosol)
   Genes: QBM90242.1

7. O-phospho-L-homoserine phosphate-lyase (adding water L-threonine-forming) (4.2.3.1)
   H2O + O-phosphonato-L-homoserine(2-) => phosphate + L-threonine zwitterion  (cytosol)
   Genes: QBM86059.1

8. L-Homoserine:NAD+ oxidoreductase (1.1.1.3)
   L-aspartic acid 4-semialdehyde betaine + H+ + NADH(2-) => L-homoserine zwitterion + NAD(1-)  (cytosol)
   Genes: QBM85934.1

9. choline dehydrogenase (1.1.1.1)
   choline + NAD(1-) <=> betaine aldehyde + H+ + NADH(2-)  (cytosol)
   Genes: QBM89899.1 or QBM89762.1

10. choline dehydrogenase (1.1.1.1)
   betaine aldehyde + H+ + NADPH(4-) => choline + NADP(3-)  (cytosol)
   Genes: QBM89899.1 or QBM89762.1

11. 3-Phospho-D-glycerate:NAD+ 2-oxidoreductase (1.1.1.95)
   3-phosphonato-D-glycerate(3-) + NAD(1-) => 3-phosphonatooxypyruvate(3-) + H+ + NADH(2-)  (cytosol)
   Genes: QBM88772.1

12. 3-Phosphoserine:2-oxoglutarate aminotransferase (2.6.1.52)
   3-phosphonatooxypyruvate(3-) + L-glutamate => 2-oxoglutarate + O-phosphonato-L-serine  (cytosol)
   Genes: QBM88895.1

13. O-phospho-L-serine phosphohydrolase (3.1.3.3)
   H2O + O-phosphonato-L-serine => phosphate + L-serine zwitterion  (cytosol)
   Genes: QBM88878.1

14. 5.10-Methylenetetrahydrofolate:glycine hydroxymethyltransferase (2.1.2.1)
   L-serine zwitterion + (6S)-5,6,7,8-tetrahydrofolate <=> glycine zwitterion + H2O + (6R)-5,10-methylenetetrahydrofolate(2-)  (cytosol)
   Genes: QBM88336.1 or QBM87680.1

15. CDP-diacylglycerol:L-serine 3-phosphatidyltransferase (2.7.8.8)
   CDP-diacylglycerol(2-) + L-serine zwitterion => CMP(2-) + H+ + 3-sn-phosphatidyl-L-serine(1-)  (cytosol)
   Genes: QBM87025.1

16. L-serine hydro-lyase [adding 1-C-(indol-3-yl)glycerol 3-phosphate  L-tryptophan and glyceraldehyde-3-phosphate-forming] (4.2.1.20)
   (1S,2R)-1-C-(indol-3-yl)glycerol 3-phosphate(2-) + L-serine zwitterion => D-glyceraldehyde 3-phosphate(2-) + H2O + L-tryptophan zwitterion  (cytosol)
   Genes: QBM91055.1

17. L-serine hydro-lyase (adding homocysteine  L-cystathionine-forming) (4.2.1.22)
   L-homocysteine zwitterion + L-serine zwitterion => L-cystathionine dizwitterion + H2O  (cytosol)
   Genes: QBM88284.1

18. L-cystathionine cysteine-lyase (deaminating 2-oxobutanoate-forming) (4.4.1.1)
   L-cystathionine dizwitterion + H2O => 2-oxobutanoate + L-cysteine zwitterion + ammonium  (cytosol)
   Genes: QBM87131.1

19. L-serine ammonia-lyase (4.3.1.17|4.3.1.19)
   L-serine zwitterion => ammonium + pyruvate  (mitochondrion)
   Genes: QBM86002.1 or QBM90008.1

20. L-threonine ammonia-lyase (4.3.1.17|4.3.1.19)
   L-threonine zwitterion => 2-oxobutanoate + ammonium  (mitochondrion)
   Genes: QBM86002.1 or QBM90008.1

Genes: QBM89899.1, QBM89762.1, QBM85934.1, QBM88772.1, QBM89943.1, QBM88336.1, QBM87680.1, QBM89166.1, QBM88895.1, QBM90242.1, QBM88841.1, QBM87025.1, QBM88878.1, QBM91055.1, QBM88284.1, QBM86059.1, QBM86002.1, QBM90008.1, QBM87131.1

Subsystem: Glycine, serine and threonine metabolism